Path2Models BMID000000142620: Glycolysis / Gluconeogenesis
Organism: Listeria monocytogenes J0161
40 reactions and 58 genes.
The model assigns no subsystems; reactions are grouped by the KEGG pathway of their KEGG reaction, so a group may be only a fragment of its pathway. Arrows are two-way because the pipeline did not curate directions.

1. D-fructose-1,6-bisphosphate D-glyceraldehyde-3-phosphate-lyase (glycerone-phosphate-forming) (MNXR2184_i), EC 4.1.2.13
   D-fructofuranose 1,6-bisphosphate(4-) <=> D-glyceraldehyde 3-phosphate + glycerone phosphate  (intracellular)
   Genes: LMOG_01082 or LMOG_01083 or LMOG_02302 or LMOG_02723

2. D-glyceraldehyde-3-phosphate:NAD+ oxidoreductase (phosphorylating) (MNXR2549_i), EC 1.2.1.12, 1.2.1.13, 1.2.1.59
   H(+) + NADH(2-) + 3-phosphonato-D-glyceroyl phosphate(4-) <=> D-glyceraldehyde 3-phosphate + NAD(+) + phosphate  (intracellular)
   Genes: LMOG_02405

3. D-glyceraldehyde-3-phosphate aldose-ketose-isomerase (MNXR5115_i), EC 5.3.1.1
   glycerone phosphate <=> D-glyceraldehyde 3-phosphate  (intracellular)
   Genes: LMOG_02407 or LMOG_02738

4. D-glyceraldehyde-3-phosphate:NADP+ oxidoreductase (phosphorylating) (MNXR2550_i), EC 1.2.1.13, 1.2.1.59
   H(+) + 3-phosphonato-D-glyceroyl phosphate(4-) + NADPH <=> NADP(+) + D-glyceraldehyde 3-phosphate + phosphate  (intracellular)
   Genes: LMOG_02405

5. Ethanol:NADP+ oxidoreductase (MNXR649_i), EC 1.1.1.1, 1.1.1.184, 1.1.1.191, 1.1.1.2, 1.1.1.21, 1.1.1.215, 1.1.1.263, 1.1.1.265, 1.1.1.283, 1.1.1.71, 1.1.1.72, 1.1.1.79, 1.1.1.91
   H(+) + NADPH + acetaldehyde <=> ethanol + NADP(+)  (intracellular)
   Genes: LMOG_00053

6. ethanol:NAD+ oxidoreductase (MNXR648_i), EC 1.1.1.1, 1.1.1.6, 1.1.1.71, 1.1.1.78
   H(+) + NADH(2-) + acetaldehyde <=> ethanol + NAD(+)  (intracellular)
   Genes: LMOG_00053

7. ethanol:cytochrome c oxidoreductase (MNXR59803_i), EC 1.1.2.8
   2 H(+) + 2 ferrocytochrome c + acetaldehyde <=> 2 ferricytochrome c + ethanol  (intracellular)
   Genes: LMOG_00053

8. ethanol:cytochrome c oxidoreductase (MNXR61040_i), EC 1.1.2.7
   2 H(+) + 2 a reduced cytochrome cL + acetaldehyde <=> ethanol + 2 Cytochrome cL  (intracellular)
   Genes: LMOG_00053

9. (S)-Lactate:NAD+ oxidoreductase (MNXR3215_i), EC 1.1.1.27
   H(+) + NADH(2-) + pyruvate <=> (S)-lactate + NAD(+)  (intracellular)
   Genes: LMOG_00018 or LMOG_00162 or LMOG_03044

10. enzyme N6-(dihydrolipoyl)lysine:NAD+ oxidoreductase (MNXR60456_i), EC 1.8.1.4
   H(+) + NADH(2-) + Enzyme N6-(lipoyl)lysine <=> dihydrolipoylprotein + NAD(+)  (intracellular)
   Genes: LMOG_00336 or LMOG_00665 or LMOG_00333 or LMOG_00334 or LMOG_00335 or LMOG_00666 or LMOG_00667 or LMOG_00668

11. acetyl-CoA:enzyme N6-(dihydrolipoyl)lysine S-acetyltransferase (MNXR15075_i), EC 2.3.1.12
   dihydrolipoylprotein + acetyl-CoA(4-) <=> CoA + [Dihydrolipoyllysine-residue acetyltransferase] S-acetyldihydrolipoyllysine  (intracellular)
   Genes: LMOG_00666 or LMOG_00336 or LMOG_00665 or LMOG_00667 or LMOG_00668

12. R03270 (MNXR59470_i), EC 1.2.4.1
   H(+) + [Dihydrolipoyllysine-residue acetyltransferase] S-acetyldihydrolipoyllysine + Thiamine diphosphate <=> 2-Hydroxyethyl-ThPP + Enzyme N6-(lipoyl)lysine  (intracellular)
   Genes: LMOG_00667 or LMOG_00668 or LMOG_00336 or LMOG_00665 or LMOG_00666

13. pyruvate:thiamin diphosphate acetaldehydetransferase (decarboxylating) (MNXR59103_i), EC 1.2.4.1, 2.2.1.6, 4.1.1.1
   H(+) + H(+) + pyruvate + Thiamine diphosphate <=> CO(2) + 2-Hydroxyethyl-ThPP  (intracellular)
   Genes: LMOG_00667 or LMOG_00668 or LMOG_01227 or LMOG_01249 or LMOG_01250 or LMOG_00336 or LMOG_00665 or LMOG_00666

14. pyruvate:ferredoxin 2-oxidoreductase (CoA-acetylating) (MNXR56605_i), EC 1.2.7.-, 1.2.7.1
   H(+) + CO(2) + reduced ferredoxin + acetyl-CoA(4-) <=> CoA + oxidized ferredoxin + pyruvate  (intracellular)
   Genes: LMOG_00295 or LMOG_00336 or LMOG_00665 or LMOG_00666 or LMOG_00667 or LMOG_00668 or LMOG_01324 or LMOG_00909

15. ATP:pyruvate 2-O-phosphotransferase (MNXR4545_i), EC 2.7.1.40
   pyruvate + ATP <=> H(+) + ADP + phosphoenolpyruvate  (intracellular)
   Genes: LMOG_00125 or LMOG_01312 or LMOG_02670

16. 2-phospho-D-glycerate hydro-lyase (phosphoenolpyruvate-forming) (MNXR1898_i), EC 4.2.1.11
   H2O + phosphoenolpyruvate <=> 2-phospho-D-glycerate  (intracellular)
   Genes: LMOG_02409

17. 2-Phospho-D-glycerate 2,3-phosphomutase (MNXR4195_i), EC 5.4.2.1, 5.4.2.4
   3-phospho-D-glycerate <=> 2-phospho-D-glycerate  (intracellular)
   Genes: LMOG_00479 or LMOG_00821 or LMOG_01006 or LMOG_02197 or LMOG_02198 or LMOG_02247 or LMOG_02408 or LMOG_02495 or LMOG_02561

18. ATP:D-fructose-6-phosphate 1-phosphotransferase (MNXR39694_i), EC 2.7.1.11
   H(+) + D-fructofuranose 1,6-bisphosphate(4-) + ADP <=> ATP + beta-D-fructofuranose 6-phosphate(2-)  (intracellular)
   Genes: LMOG_00124 or LMOG_00908

19. D-Fructose-1,6-bisphosphate 1-phosphohydrolase (MNXR39683_i), EC 3.1.3.11
   H2O + D-fructofuranose 1,6-bisphosphate(4-) <=> beta-D-fructofuranose 6-phosphate(2-) + phosphate  (intracellular)
   Genes: LMOG_00908 or LMOG_00124

20. alpha-D-Glucose 6-phosphate ketol-isomerase (MNXR35757_i), EC 5.3.1.9
   beta-D-fructofuranose 6-phosphate(2-) <=> alpha-D-glucose 6-phosphate(2-)  (intracellular)
   Genes: LMOG_03218

21. Protein-N(pai)-phosphohistidine:sugar N(pai)-phosphotransferase (MNXR15133_i), EC 2.7.1.69
   2 H(+) + alpha-D-glucose 6-phosphate(2-) + Protein histidine <=> D-glucopyranose + Protein N(pi)-phospho-L-histidine  (intracellular)
   Genes: LMOG_00705

22. Protein-N(pai)-phosphohistidine:sugar N(pai)-phosphotransferase (MNXR15929_i), EC 2.7.1.69
   2 H(+) + arbutin 6-phosphate + Protein histidine <=> hydroquinone O-beta-D-glucopyranoside + Protein N(pi)-phospho-L-histidine  (intracellular)
   Genes: LMOG_00705

23. Protein-N(pai)-phosphohistidine:sugar N(pai)-phosphotransferase (MNXR59641_i), EC 2.7.1.69
   2 H(+) + salicin-6-phosphate + Protein histidine <=> salicin + Protein N(pi)-phospho-L-histidine  (intracellular)
   Genes: LMOG_00705

24. alpha-D-Glucose 1-phosphate 1,6-phosphomutase (MNXR34277_i), EC 5.4.2.10, 5.4.2.2, 5.4.2.5, 5.4.2.6, 5.4.2.8
   alpha-D-glucose 6-phosphate(2-) <=> alpha-D-glucose 1-phosphate(2-)  (intracellular)
   Genes: LMOG_02389

25. alpha-D-Glucose 6-phosphate ketol-isomerase (MNXR6501_i), EC 5.1.3.15, 5.3.1.9
   alpha-D-glucose 6-phosphate(2-) <=> beta-D-glucose 6-phosphate(2-)  (intracellular)
   Genes: LMOG_03218

26. D-glucose-6-phosphate aldose-ketose-isomerase (MNXR31472_i), EC 5.3.1.9
   beta-D-fructofuranose 6-phosphate(2-) <=> beta-D-glucose 6-phosphate(2-)  (intracellular)
   Genes: LMOG_03218

27. ATP:beta-D-glucose 6-phosphotransferase (MNXR5673_i), EC 2.7.1.1, 2.7.1.2
   H(+) + beta-D-glucose 6-phosphate(2-) + ADP <=> beta-D-glucose + ATP  (intracellular)
   Genes: LMOG_00370

28. D-glucose 1-epimerase (MNXR6549_i), EC 5.1.3.3
   beta-D-glucose <=> alpha-D-glucose  (intracellular)
   Genes: LMOG_02388

29. ATP:alpha-D-glucose 6-phosphotransferase (MNXR14890_i), EC 2.7.1.1, 2.7.1.2
   H(+) + alpha-D-glucose 6-phosphate(2-) + ADP <=> ATP + alpha-D-glucose  (intracellular)
   Genes: LMOG_00370

30. alpha-D-Glucose 6-phosphate phosphohydrolase (MNXR14892_i), EC 3.1.3.9
   H2O + alpha-D-glucose 6-phosphate(2-) <=> phosphate + alpha-D-glucose  (intracellular)
   Genes: LMOG_00370

31. Polyphosphate:D-glucose 6-phosphotransferase (MNXR14977_i), EC 2.7.1.63
   an oligophosphate + alpha-D-glucose <=> an oligophosphate + alpha-D-glucose 6-phosphate(2-)  (intracellular)
   Genes: LMOG_00370

32. Polyphosphate:D-glucose 6-phosphotransferase (MNXR14975_i), EC 2.7.1.63
   beta-D-glucose + an oligophosphate <=> an oligophosphate + beta-D-glucose 6-phosphate(2-)  (intracellular)
   Genes: LMOG_00370

33. Arbutin 6-phosphate glucohydrolase (MNXR15930_i), EC 3.2.1.86
   H2O + arbutin 6-phosphate <=> hydroquinone + beta-D-glucose 6-phosphate(2-)  (intracellular)
   Genes: LMOG_00811 or LMOG_01613 or LMOG_01721 or LMOG_01732 or LMOG_01996 or LMOG_02179 or LMOG_02220 or LMOG_02235 or LMOG_02512 or LMOG_02557 or LMOG_02568

34. Salicin 6-phosphate glucohydrolase (MNXR54928_i), EC 3.2.1.86
   H2O + salicin-6-phosphate <=> salicyl alcohol + beta-D-glucose 6-phosphate(2-)  (intracellular)
   Genes: LMOG_00811 or LMOG_01613 or LMOG_01721 or LMOG_01732 or LMOG_01996 or LMOG_02179 or LMOG_02220 or LMOG_02235 or LMOG_02512 or LMOG_02557 or LMOG_02568

35. ADP:D-glucose 6-phosphotransferase (MNXR18585_i), EC 2.7.1.147
   H(+) + AMP + beta-D-glucose 6-phosphate(2-) <=> beta-D-glucose + ADP  (intracellular)
   Genes: LMOG_00370

36. ADP:D-glucose 6-phosphotransferase (MNXR18584_i), EC 2.7.1.147
   H(+) + AMP + alpha-D-glucose 6-phosphate(2-) <=> ADP + alpha-D-glucose  (intracellular)
   Genes: LMOG_00370

37. ADP:D-fructose-6-phosphate 1-phosphotransferase (MNXR39702_i), EC 2.7.1.146
   H(+) + AMP + D-fructofuranose 1,6-bisphosphate(4-) <=> ADP + beta-D-fructofuranose 6-phosphate(2-)  (intracellular)
   Genes: LMOG_00124 or LMOG_00908

38. ATP:3-phospho-D-glycerate 1-phosphotransferase (MNXR4189_i), EC 2.7.2.3
   3-phosphonato-D-glyceroyl phosphate(4-) + ADP <=> 3-phospho-D-glycerate + ATP  (intracellular)
   Genes: LMOG_02406

39. Acetate:CoA ligase (AMP-forming) (MNXR453_i), EC 6.2.1.1
   diphosphate(3-) + AMP + acetyl-CoA(4-) <=> CoA + acetate + ATP  (intracellular)
   Genes: LMOG_01777

40. Acetate:CoA ligase (ADP-forming) (MNXR9724_i), EC 6.2.1.13
   CoA + acetate + ATP <=> acetyl-CoA(4-) + ADP + phosphate  (intracellular)
   Genes: LMOG_01777

Genes: LMOG_01082, LMOG_01083, LMOG_02302, LMOG_02723, LMOG_00053, LMOG_00667, LMOG_00668, LMOG_01227, LMOG_01249, LMOG_01250, LMOG_00336, LMOG_00665, LMOG_00666, LMOG_00018, LMOG_00162, LMOG_03044, LMOG_00125, LMOG_01312, LMOG_02670, LMOG_02409, LMOG_00479, LMOG_00821, LMOG_01006, LMOG_02197, LMOG_02198, LMOG_02247, LMOG_02408, LMOG_02495, LMOG_02561, LMOG_02405, LMOG_02407, LMOG_02738, LMOG_00124, LMOG_00908, LMOG_00705, LMOG_03218, LMOG_02389, LMOG_00370, LMOG_02388, LMOG_00333, LMOG_00334, LMOG_00335, LMOG_02406, LMOG_00811, LMOG_01613, LMOG_01721, LMOG_01732, LMOG_01996, LMOG_02179, LMOG_02220, LMOG_02235, LMOG_02512, LMOG_02557, LMOG_02568, LMOG_01777, LMOG_00295, LMOG_01324, LMOG_00909